ethanol degradation I in an organism or community that the file does not name
Subsystem of GCA_042849935.1 (dienerlab/2026_strain_course), a genome-scale metabolic model of an organism or community that the file does not name. It holds 20 reactions and 8 genes.

- NAD + Ethanol ⇌ H+ + NADH + Acetaldehyde in the cytosol. Ethanol:NAD+ oxidoreductase (EC 1.1.1.1), encoded by BAABZL010000001_1_1626 or BAABZL010000001_1_2250 or BAABZL010000001_1_370 or BAABZL010000001_1_4025 or BAABZL010000001_1_4303 or BAABZL010000001_1_5797 or BAABZL010000001_1_5799.
- NAD + CoA + Acetaldehyde ⇌ H+ + NADH + Acetyl-CoA in the cytosol. acetaldehyde:NAD+ oxidoreductase (CoA-acetylating) (EC 1.2.1.10), encoded by BAABZL010000001_1_5797.
- NAD + Glycerol ⇌ H+ + NADH + D-Glyceraldehyde in the cytosol. Glycerol:NAD+ oxidoreductase (EC 1.1.1.1), encoded by BAABZL010000001_1_1626 or BAABZL010000001_1_2250 or BAABZL010000001_1_370 or BAABZL010000001_1_4025 or BAABZL010000001_1_4303 or BAABZL010000001_1_5133 or BAABZL010000001_1_5797 or BAABZL010000001_1_5799.
- NAD + CoA + Butanal ⇌ H+ + NADH + Butyryl-CoA in the cytosol. butanal:NAD+ oxidoreductase (CoA-acylating) (EC 1.2.1.57), encoded by BAABZL010000001_1_5797.
- NAD + Retinol ⇌ H+ + NADH + Retinal in the cytosol. Retinol:NAD+ oxidoreductase (EC 1.1.1.1), encoded by BAABZL010000001_1_1626 or BAABZL010000001_1_2250 or BAABZL010000001_1_370 or BAABZL010000001_1_4025 or BAABZL010000001_1_4303 or BAABZL010000001_1_5797 or BAABZL010000001_1_5799.
- NADH + Mevaldate → NAD + Mevalonic acid in the cytosol. (R)-Mevalonate:NAD+ oxidoreductase (EC 1.1.1.1), encoded by BAABZL010000001_1_1626 or BAABZL010000001_1_2250 or BAABZL010000001_1_370 or BAABZL010000001_1_4025 or BAABZL010000001_1_4303 or BAABZL010000001_1_5797 or BAABZL010000001_1_5799.
- H+ + NADH + Propanal ⇌ NAD + Optal in the cytosol. Propane-1,3-diol:NAD+ 1-oxidoreductase (EC 1.1.1.1), encoded by BAABZL010000001_1_1626 or BAABZL010000001_1_2250 or BAABZL010000001_1_370 or BAABZL010000001_1_4025 or BAABZL010000001_1_4303 or BAABZL010000001_1_5797 or BAABZL010000001_1_5799.
- NAD + 2-phenylethanol ⇌ H+ + NADH + alpha-Tolualdehyde in the cytosol. Phenylethylalcohol:NAD+ oxidoreductase (EC 1.1.1.1), encoded by BAABZL010000001_1_1626 or BAABZL010000001_1_2250 or BAABZL010000001_1_370 or BAABZL010000001_1_4025 or BAABZL010000001_1_4303 or BAABZL010000001_1_5797 or BAABZL010000001_1_5799.
- NAD + Tyrosol ⇌ H+ + NADH + 4-Hydroxyphenylacetaldehyde in the cytosol. 4-Hydroxyphenylethanol:NAD+ oxidoreductase (EC 1.1.1.1), encoded by BAABZL010000001_1_1626 or BAABZL010000001_1_2250 or BAABZL010000001_1_370 or BAABZL010000001_1_4025 or BAABZL010000001_1_4303 or BAABZL010000001_1_5797 or BAABZL010000001_1_5799.
- NAD + 5beta-Cholestane-3alpha,7alpha,26-triol ⇌ H+ + NADH + 3alpha,7alpha-Dihydroxy-5beta-cholestan-26-al in the cytosol. rxn03282 (EC 1.1.1.1), encoded by BAABZL010000001_1_1626 or BAABZL010000001_1_2250 or BAABZL010000001_1_370 or BAABZL010000001_1_4025 or BAABZL010000001_1_4303 or BAABZL010000001_1_5797 or BAABZL010000001_1_5799.
- NAD + 3,4-Dihydroxyphenylethyleneglycol ⇌ H+ + NADH + 3,4-Dihydroxymandelaldehyde in the cytosol. 3,4-Dihydroxyphenylethyleneglycol:NAD+ oxidoreductase (EC 1.1.1.1), encoded by BAABZL010000001_1_1626 or BAABZL010000001_1_2250 or BAABZL010000001_1_370 or BAABZL010000001_1_4025 or BAABZL010000001_1_4303 or BAABZL010000001_1_5797 or BAABZL010000001_1_5799.
- NAD + Isoamyl alcohol ⇌ H+ + NADH + 3-Methylbutanal in the cytosol. 3-Methylbutanol:NAD(P) oxidoreductase (EC 1.1.1.1), encoded by BAABZL010000001_1_1626 or BAABZL010000001_1_2250 or BAABZL010000001_1_370 or BAABZL010000001_1_4025 or BAABZL010000001_1_4303 or BAABZL010000001_1_5797 or BAABZL010000001_1_5799.
- NAD + 1-Naphthalenemethanol ⇌ H+ + NADH + 1-Naphthaldehyde in the cytosol. 1-hydroxymethylnaphthalene:NAD+ oxidoreductase (EC 1.1.1.1), encoded by BAABZL010000001_1_1626 or BAABZL010000001_1_2250 or BAABZL010000001_1_370 or BAABZL010000001_1_4025 or BAABZL010000001_1_4303 or BAABZL010000001_1_5797 or BAABZL010000001_1_5799.
- NAD + (2-Naphthyl)methanol ⇌ H+ + NADH + 2-Naphthaldehyde in the cytosol. (2-naphthyl)methanol:NAD+ oxidoreductase (EC 1.1.1.1), encoded by BAABZL010000001_1_1626 or BAABZL010000001_1_2250 or BAABZL010000001_1_370 or BAABZL010000001_1_4025 or BAABZL010000001_1_4303 or BAABZL010000001_1_5797 or BAABZL010000001_1_5799.
- H+ + NADH + Chloral hydrate → H2O + NAD + Trichloroethanol in the cytosol. Trichloroethanol:NAD+ oxidoreductase (EC 1.1.1.1), encoded by BAABZL010000001_1_1626 or BAABZL010000001_1_2250 or BAABZL010000001_1_370 or BAABZL010000001_1_4025 or BAABZL010000001_1_4303 or BAABZL010000001_1_5797 or BAABZL010000001_1_5799.
- H+ + NADH + Aldophosphamide ⇌ NAD + Alcophosphamide in the cytosol. alcophosphamide:NAD+ oxidoreductase (EC 1.1.1.1), encoded by BAABZL010000001_1_1626 or BAABZL010000001_1_2250 or BAABZL010000001_1_370 or BAABZL010000001_1_4025 or BAABZL010000001_1_4303 or BAABZL010000001_1_5797 or BAABZL010000001_1_5799.
- NAD + 2-Phenyl-1,3-propanediol monocarbamate ⇌ H+ + NADH + 3-Carbamoyl-2-phenylpropionaldehyde in the cytosol. 2-phenyl-1,3-propanediol monocarbamate:NAD+ oxidoreductase (EC 1.1.1.1), encoded by BAABZL010000001_1_1626 or BAABZL010000001_1_2250 or BAABZL010000001_1_370 or BAABZL010000001_1_4025 or BAABZL010000001_1_4303 or BAABZL010000001_1_5797 or BAABZL010000001_1_5799.
- NAD + 4-Hydroxy-5-phenyltetrahydro-1,3-oxazin-2-one ⇌ H+ + NADH + 5-Phenyl-1,3-oxazinane-2,4-dione in the cytosol. 4-hydroxy-5-phenyltetrahydro-1,3-oxazin-2-one:NAD+ oxidoreductase (EC 1.1.1.1), encoded by BAABZL010000001_1_1626 or BAABZL010000001_1_2250 or BAABZL010000001_1_370 or BAABZL010000001_1_4025 or BAABZL010000001_1_4303 or BAABZL010000001_1_5797 or BAABZL010000001_1_5799.
- NAD + trans-3-Chloro-2-propene-1-ol ⇌ H+ + NADH + 3-Chloroallyl aldehyde in the cytosol. trans-3-Chloro-2-propene-1-ol:NAD+ oxidoreductase (EC 1.1.1.1), encoded by BAABZL010000001_1_1626 or BAABZL010000001_1_2250 or BAABZL010000001_1_370 or BAABZL010000001_1_4025 or BAABZL010000001_1_4303 or BAABZL010000001_1_5797 or BAABZL010000001_1_5799.
- NAD + cis-3-Chloro-2-propene-1-ol ⇌ H+ + NADH + cis-3-Chloroallyl aldehyde in the cytosol. cis-3-Chloro-2-propene-1-ol:NAD+ oxidoreductase (EC 1.1.1.1), encoded by BAABZL010000001_1_1626 or BAABZL010000001_1_2250 or BAABZL010000001_1_370 or BAABZL010000001_1_4025 or BAABZL010000001_1_4303 or BAABZL010000001_1_5797 or BAABZL010000001_1_5799.